One subsystem of AGORA2 Streptococcus agalactiae CCUG 29376, a genome-scale metabolic model of Streptococcus agalactiae CCUG 29376, version 2.01: 11 reactions and 15 genes.

- D-Erythrose 4-phosphate + H2O + Phosphoenolpyruvate -> 2-Dehydro-3-deoxy-D-arabino-heptonate 7-phosphate + phosphate in the cytosol. 3-deoxy-D-arabino-heptulosonate 7-phosphate synthetase (EC 4.1.2.15), encoded by SAG0055_RS113990 and unknown genes.
- 2-Dehydro-3-deoxy-D-arabino-heptonate 7-phosphate -> 3-Dehydroquinate + phosphate in the cytosol. 3-dehydroquinate synthase (EC 4.2.3.4), encoded by SAG0055_RS121425 or WP_001195725.1.
- 3-Dehydroquinate -> 3-Dehydroshikimate + H2O in the cytosol. 3-dehydroquinate dehydratase, irreversible (EC 4.2.1.10), encoded by SAG0055_RS121420.
- 3-Dehydroshikimate + H+ + NADPH <-> NADP+ + Shikimate in the cytosol. shikimate dehydrogenase (EC 1.1.1.25), encoded by SAG0055_RS114020 or WP_001086864.1.
- ATP + Shikimate -> ADP + H+ + Shikimate 5-phosphate in the cytosol. shikimate kinase (EC 2.7.1.71), encoded by 1105255.3.1202_1.peg.
- Phosphoenolpyruvate + Shikimate 5-phosphate <-> 5-O-(1-Carboxyvinyl)-3-phosphoshikimate + phosphate in the cytosol. 3-phosphoshikimate 1-carboxyvinyltransferase (EC 2.5.1.19), encoded by 1105255.3.1201_6.peg.
- 5-O-(1-Carboxyvinyl)-3-phosphoshikimate -> chorismate + phosphate in the cytosol. chorismate synthase (EC 4.2.3.5), encoded by 1105255.3.150_9.peg.
- chorismate -> Prephenate in the cytosol. chorismate mutase (EC 5.4.99.5), encoded by 1105255.3.1058_10.peg or 1105255.3.862_10.peg.
- L-Arogenate + Oxaloacetate <-> L-aspartate + Prephenate in the cytosol. L-arogenate:2-oxoglutarate aminotransferase (EC 2.6.1.57), encoded by 1105255.3.1072_21.peg or 1105255.3.1490_18.peg.
- 2-Oxoglutarate + L-phenylalanine <-> L-glutamate + keto-phenylpyruvate in the cytosol. Phenylalanine Transaminase (EC 2.6.1.1, 2.6.1.42, 2.6.1.5, 2.6.1.57, 2.6.1.58, 2.6.1.9), encoded by 1105255.3.1072_21.peg or 1105255.3.1490_18.peg.
- H+ + L-phenylalanine -> CO2 + 2-phenylethanamine in the cytosol. L-Phenylalanine Carboxy-Lyase (EC 4.1.1.28, 4.1.1.53), encoded by WP_000019267.1 or SAG0055_RS117210.

Subsystem: Phenylalanine metabolism